Pathway: Nitrogen metabolism - Xylella fastidiosa MUL0034
KEGG pathway xfl00910
Organism: Xylella fastidiosa MUL0034 (Prokaryotes > Bacteria > other Gammaproteobacteria > Xylella)
The steps and any description are KEGG's general ones. This genome's genes are matched to them by orthology.
Only part of this genome's gene assignments is listed here.
Class: Metabolism > Energy metabolism

Reactions
Ammonia => L-Glutamine. ATP + L-Glutamate + Ammonia <=> ADP + Orthophosphate + L-Glutamine (R00253, EC 6.3.1.2). Catalysed by glutamine synthetase: glnA (P303_05055).
L-Glutamate <=> Ammonia. L-Glutamate + NAD+ + H2O <=> 2-Oxoglutarate + Ammonia + NADH + H+ (R00243, EC 1.4.1.2). Catalysed by glutamate dehydrogenase: P303_03900.
L-Glutamate <=> Ammonia. L-Glutamate + NADP+ + H2O <=> 2-Oxoglutarate + Ammonia + NADPH + H+ (R00248, EC 1.4.1.13). Catalysed by glutamate synthase (NADPH) large chain: gltB (P303_12190); glutamate synthase (NADPH) small chain: P303_12195.
L-Glutamine => L-Glutamate. 2 L-Glutamate + NADP+ <=> L-Glutamine + 2-Oxoglutarate + NADPH + H+ (R00114, EC 1.4.1.13). Catalysed by glutamate synthase (NADPH) large chain: gltB; glutamate synthase (NADPH) small chain: P303_12195.
CO2 => HCO3-. HCO3- + H+ <=> CO2 + H2O (R10092, EC 4.2.1.1). Catalysed by carbonic anhydrase: P303_00850.
2-Nitropropane => Nitrite. Ethylnitronate + Oxygen + Reduced FMN <=> Acetaldehyde + Nitrite + FMN + H2O (R00025, EC 1.13.12.16). Catalysed by nitronate monooxygenase: P303_11465.
